# Metabolic pathways - Squalius cephalus (European chub) (part 4 of 7)
KEGG pathway scep01100
Organism: Squalius cephalus (European chub)
Derived from the reference map by orthology, which does not show that the pathway is active here.
Only part of this genome's gene assignments is listed here.

Further reactions
  Glycerone <=> Glycerone phosphate. ATP + Glycerone <=> ADP + Glycerone phosphate (R01011, EC 2.7.1.29). Catalysed by triose/dihydroxyacetone kinase / FAD-AMP lyase (cyclizing): tkfc (307156406).
  N4-Acetylaminobutanal <=> 4-Acetamidobutanoate. N4-Acetylaminobutanal + NAD+ + H2O <=> 4-Acetamidobutanoate + NADH + H+ (R05050, EC 1.2.1.3). Catalysed by aldehyde dehydrogenase family 9 member A1: aldh9a1b, aldh9a1a.1.
  (Xyl)1 (Ser)1 <=> (Gal)1 (Xyl)1 (Ser)1. UDP-D-galactose + G00154 <=> UDP + G00155 (R05926, EC 2.4.1.133). Catalysed by xylosylprotein 4-beta-galactosyltransferase: b4galt7 (307171665).
  Serotonin <=> N-Acetylserotonin. Acetyl-CoA + Serotonin <=> CoA + N-Acetylserotonin (R02911, EC 2.3.1.87). Catalysed by arylalkylamine N-acetyltransferase: aanat1 (307165205), aanat2 (307168009).
  O-Phospho-L-serine <=> L-Serine. O-Phospho-L-serine + H2O <=> L-Serine + Orthophosphate (R00582, EC 3.1.3.3). Catalysed by phosphoserine phosphatase: psph (307166698).
  Phenylpyruvate <=> L-Phenylalanine. L-Phenylalanine + 2-Oxoglutarate <=> Phenylpyruvate + L-Glutamate (R00694, EC 2.6.1.1, 2.6.1.5). Catalysed by tyrosine aminotransferase: tat; aspartate aminotransferase, mitochondrial: got2b, got2a.
  L-Glutamate <=> 4-Aminobutanoate. L-Glutamate <=> 4-Aminobutanoate + CO2 (R00261, EC 4.1.1.15). Catalysed by glutamate decarboxylase: gad2, gad3, gad1a, gad1b.
  (Gal)2 (GlcA)1 (GlcNAc)1 (Xyl)1 (Ser)1 <=> (Gal)2 (GlcA)2 (GlcNAc)1 (Xyl)1 (Ser)1. UDP-D-glucuronate + G00162 <=> UDP + G00163 (R05935, EC 2.4.1.225). Catalysed by glucuronyl/N-acetylglucosaminyl transferase EXT2: ext2 (307156123).
  Calcidiol <=> Calcitriol. Calcidiol + 2 Reduced adrenal ferredoxin + 2 H+ + Oxygen <=> Calcitriol + Oxidized adrenal ferredoxin + H2O (R03610, EC 1.14.15.18). Catalysed by calcidiol 1-monooxygenase (25-hydroxyvitamin D3 1alpha-hydroxylase): cyp27b1 (307150805).
  GD3 <=> GT3. CMP-N-acetylneuraminate + GD3 <=> CMP + GT3 (R05947, EC 2.4.3.8). Catalysed by alpha-N-acetyl-neuraminate alpha-2,8-sialyltransferase (sialyltransferase 8E): st8sia5 (307144358).
  L-Ornithine <=> Putrescine. L-Ornithine <=> Putrescine + CO2 (R00670, EC 4.1.1.17). Catalysed by ornithine decarboxylase: odc1 (307147704).
  Glucosylceramide <=> Lactosylceramide. Glucosylceramide + UDP-alpha-D-galactose <=> Lactosylceramide + UDP (R03354, EC 2.4.1.274). Catalysed by beta-1,4-galactosyltransferase 6: b4galt6 (307168389); beta-1,4-galactosyltransferase 5: b4galt5 (307145397).
  Sphingosine <=> Sphingosine 1-phosphate. Sphingosine + ATP <=> Sphingosine 1-phosphate + ADP (R01926, EC 2.7.1.91). Catalysed by sphingosine kinase: sphk2 (307172259), sphk1 (307172272).
  Choline <=> Betaine aldehyde. Choline + Acceptor <=> Betaine aldehyde + Reduced acceptor (R01025, EC 1.1.99.1). Catalysed by choline dehydrogenase: chdh (307173946).
  Lc3Cer <=> Paragloboside. UDP-D-galactose + Lc3Cer <=> UDP + Paragloboside (R05977, EC 2.4.1.-). Catalysed by beta-1,4-galactosyltransferase 1: b4galt1l; beta-1,4-galactosyltransferase 2: b4galt2; beta-1,4-galactosyltransferase 3: b4galt3, LOC307172173.
  L-Fucose 1-phosphate <=> GDP-L-fucose. GTP + L-Fucose 1-phosphate <=> Diphosphate + GDP-L-fucose (R01951, EC 2.7.7.30). Catalysed by fucose-1-phosphate guanylyltransferase: fpgt (307174291).
  Hexadecanoic acid <=> Palmitoyl-CoA. ATP + Hexadecanoic acid + CoA <=> AMP + Palmitoyl-CoA + Diphosphate (R01280, EC 6.2.1.3). Catalysed by long-chain-fatty-acid---CoA ligase: acsl6 (307144409), acsl5 (307147124), acsl1a (307150749), acsl4b (307159698), acsl3b (307161531), acsl3a (307167563), acsl1b (307170764), acsl4a (307171126), acsl2 (307173237).
  Ubiquinone + NADH + H+ => Ubiquinol + NAD+. Ubiquinone + NADH + H+ + 4 H+ <=> Ubiquinol + NAD+ + 4 H+ (R11945, EC 7.1.1.2). Catalysed by NADH dehydrogenase (ubiquinone) Fe-S protein 1: ndufs1 (307165281); NADH dehydrogenase (ubiquinone) Fe-S protein 7: ndufs7 (307150191); NADH dehydrogenase (ubiquinone) Fe-S protein 8: ndufs8a (307145729), ndufs8b (307171481); NADH dehydrogenase (ubiquinone) flavoprotein 1: ndufv1 (307163863); NADH dehydrogenase (ubiquinone) flavoprotein 2: ndufv2 (307161458).
  D-Ribose 5-phosphate <=> 5-Phospho-alpha-D-ribose 1-diphosphate. ATP + D-Ribose 5-phosphate <=> AMP + 5-Phospho-alpha-D-ribose 1-diphosphate (R01049, EC 2.7.6.1). Catalysed by ribose-phosphate pyrophosphokinase: prps1a (307158639), prps1b (307171220).
  (Glc)3 (GlcNAc)2 (Man)9 (PP-Dol)1 + Protein asparagine <=> Dolichyl diphosphate + (Glc)3 (GlcNAc)2 (Man)9 (Asn)1. Protein asparagine + G00008 <=> Dolichyl diphosphate + G00009 (R05976, EC 2.4.99.18). Catalysed by dolichyl-diphosphooligosaccharide---protein glycosyltransferase: stt3a (307152981), LOC307163373 (307163373), stt3b (307172051); dolichyl-diphosphooligosaccharide---protein glycosyltransferase subunit 1 (ribophorin I): rpn1 (307150732); dolichyl-diphosphooligosaccharide---protein glycosyltransferase subunit 2 (ribophorin II): rpn2 (307150352); dolichyl-diphosphooligosaccharide---protein glycosyltransferase subunit DDOST/WBP1: ddost (307146374).
  ADP + Orthophosphate <=> ATP + H2O. ATP + H2O <=> ADP + Orthophosphate (R00086, EC 3.6.1.5). Catalysed by apyrase: entpd8 (307166325), entpd3 (307172755).
  L-Lysine <=> N6-(L-1,3-Dicarboxypropyl)-L-lysine. N6-(L-1,3-Dicarboxypropyl)-L-lysine + NADP+ + H2O <=> L-Lysine + 2-Oxoglutarate + NADPH + H+ (R00716, EC 1.5.1.8). Catalysed by alpha-aminoadipic semialdehyde synthase: aass (307150995).
  N6-(L-1,3-Dicarboxypropyl)-L-lysine <=> L-2-Aminoadipate 6-semialdehyde. N6-(L-1,3-Dicarboxypropyl)-L-lysine + NAD+ + H2O <=> L-Glutamate + L-2-Aminoadipate 6-semialdehyde + NADH + H+ (R02313, EC 1.5.1.9). Catalysed by alpha-aminoadipic semialdehyde synthase: aass.
  2-Oxoadipate <=> Glutaryl-CoA. 2-Oxoadipate + CoA + NAD+ <=> Glutaryl-CoA + CO2 + NADH + H+ (R01933, EC 1.2.1.-). Catalysed by dihydrolipoyl dehydrogenase: dld; 2-oxoglutarate dehydrogenase E2 component (dihydrolipoamide succinyltransferase): dlst.
  Malonyl-[acyl-carrier protein] + Hexadecanoyl-[acp] <=> 3-Oxostearoyl-[acp]. Hexadecanoyl-[acp] + Malonyl-[acyl-carrier protein] <=> 3-Oxostearoyl-[acp] + Acyl-carrier protein + CO2 (R07762, EC 2.3.1.179). Catalysed by 3-oxoacyl-[acyl-carrier-protein] synthase II: oxsm.
  Octanoyl-[acp] <=> Octanoic acid. Octanoyl-[acp] + H2O <=> Acyl-carrier protein + Octanoic acid (R08157, EC 3.1.2.21). Catalysed by medium-chain acyl-[acyl-carrier-protein] hydrolase: olah.
  Decanoyl-[acp] <=> Decanoic acid. Decanoyl-[acp] + H2O <=> Acyl-carrier protein + Decanoic acid (R08158, EC 3.1.2.21). Catalysed by medium-chain acyl-[acyl-carrier-protein] hydrolase: olah.
  Tetradecanoyl-[acp] <=> Tetradecanoic acid. Tetradecanoyl-[acp] + H2O <=> Acyl-carrier protein + Tetradecanoic acid (R08159, EC 3.1.2.14). Catalysed by fatty acid synthase, animal type: fasn.
  Hexadecanoyl-[acp] <=> Hexadecanoic acid. Hexadecanoyl-[acp] + H2O <=> Acyl-carrier protein + Hexadecanoic acid (R01706, EC 2.3.1.85). Catalysed by fatty acid synthase, animal type: fasn.
  Hexadecanoic acid <=> Palmitoyl-CoA. Palmitoyl-CoA + H2O <=> CoA + Hexadecanoic acid (R01274, EC 3.1.2.2, 3.1.2.22). Catalysed by palmitoyl-protein thioesterase: ppt2b (307162801), ppt1 (307163187); acyl-coenzyme A thioesterase 7: acot7 (307173363).
  Links Retinyl palmitate and Hexadecanoic acid + Retinol. Retinyl palmitate + H2O <=> Retinol + Hexadecanoic acid (R02368, EC 3.1.1.-). Catalysed by patatin-like phospholipase domain-containing protein 4: pnpla4 (307150210).
  Retinol <=> Retinal. Retinol + NAD+ <=> Retinal + NADH + H+ (R02124, EC 1.1.1.1, 1.1.1.105). Catalysed by S-(hydroxymethyl)glutathione dehydrogenase / alcohol dehydrogenase: LOC307149758 (307149758), LOC307171308 (307171308), LOC307171310 (307171310), adh5 (307171320); dehydrogenase/reductase SDR family member 7C: dhrs7cb (307146779).
  Retinal <=> beta-Carotene. beta-Carotene + Oxygen <=> 2 Retinal (R00032, EC 1.13.11.63). Catalysed by beta-carotene 15,15'-dioxygenase: bco1l (307155045), bco1 (307155046).
  Retinal <=> Retinoate. Retinal + NAD+ + H2O <=> Retinoate + NADH + H+ (R02123, EC 1.2.1.36). Catalysed by retinal dehydrogenase: aldh1a3 (307155212), aldh1a2 (307155798).
  Retinoate <=> all-trans-4-Hydroxyretinoic acid. Retinoate + [Reduced NADPH---hemoprotein reductase] + Oxygen <=> all-trans-4-Hydroxyretinoic acid + [Oxidized NADPH---hemoprotein reductase] + H2O (R08392, EC 1.14.14.1, 1.14.14.-). Catalysed by cytochrome P450 family 3 subfamily A: LOC307167115 (307167115); cytochrome P450 family 26 subfamily B: cyp26b1 (307155994); cytochrome P450 family 26 subfamily C: cyp26c1 (307148234).
  Retinal <=> Retinoate. Retinal + Oxygen + H2O <=> Retinoate + Hydrogen peroxide (R02125, EC 1.2.3.1). Catalysed by aldehyde oxidase: aox6 (307170215), aox5 (307170216).
  Links Retinyl ester and 11-cis-Retinol. Retinyl ester + H2O <=> 11-cis-Retinol + Fatty acid (R08388, EC 3.1.1.64). Catalysed by retinoid isomerohydrolase / lutein isomerase: rpe65a (307161755), LOC307173827 (307173827).
  Pantetheine 4'-phosphate <=> Dephospho-CoA. Dephospho-CoA + H2O <=> Pantetheine 4'-phosphate + AMP (R03036, EC 3.6.1.9). Catalysed by ectonucleotide pyrophosphatase/phosphodiesterase family member 1/3: LOC307163825 (307163825), enpp1 (307168143).
  Acetyl-CoA <=> Malonyl-CoA. Malonyl-CoA <=> Acetyl-CoA + CO2 (R00233, EC 4.1.1.9). Catalysed by malonyl-CoA decarboxylase: mlycd (307159800).
  Malonyl-CoA <=> Very-long-chain 3-oxoacyl-CoA. Very-long-chain acyl-CoA + Malonyl-CoA <=> Very-long-chain 3-oxoacyl-CoA + CO2 + CoA (R10825, EC 2.3.1.199). Catalysed by elongation of very long chain fatty acids protein 5: elovl5 (307149506); elongation of very long chain fatty acids protein 4: elovl4b (307146139), elovl8a (307162008), elovl4a (307172134), elovl8b (307173174).
  Acetoacetyl-CoA <=> Acetoacetate. Succinyl-CoA + Acetoacetate <=> Succinate + Acetoacetyl-CoA (R00410, EC 2.8.3.5). Catalysed by 3-oxoacid CoA-transferase: LOC307144809 (307144809), oxct1a (307174318).
  Cholesterol <=> Cholesterol sulfate. Cholesterol + Sulfate <=> Cholesterol sulfate + H2O (R08941, EC 3.1.6.2). Catalysed by steryl-sulfatase: sts (307154312).
  Cholesterol <=> Cholesterol sulfate. Cholesterol + 3'-Phosphoadenylyl sulfate <=> Cholesterol sulfate + Adenosine 3',5'-bisphosphate (R08977, EC 2.8.2.2). Catalysed by alcohol sulfotransferase: LOC307146984 (307146984), sult2st3 (307171886).
  3alpha,7alpha-Dihydroxy-5beta-cholestane <=> 3alpha,7alpha,12alpha-Trihydroxy-5beta-cholestane. 3alpha,7alpha-Dihydroxy-5beta-cholestane + [Reduced NADPH---hemoprotein reductase] + Oxygen <=> 3alpha,7alpha,12alpha-Trihydroxy-5beta-cholestane + [Oxidized NADPH---hemoprotein reductase] + H2O (R07204, EC 1.14.14.139). Catalysed by sterol 12-alpha-hydroxylase: LOC307162228.
  24-Methylenecholesterol <=> 24-epi-Campesterol. 24-Methylenecholesterol + NADPH + H+ <=> 24-epi-Campesterol + NADP+ (R11096, EC 1.3.1.-). Catalysed by Delta24-sterol reductase: dhcr24.
  Carnosine <=> beta-Alanyl-N(pi)-methyl-L-histidine. S-Adenosyl-L-methionine + Carnosine <=> S-Adenosyl-L-homocysteine + beta-Alanyl-N(pi)-methyl-L-histidine (R02144, EC 2.1.1.22). Catalysed by carnosine N-methyltransferase: carnmt1 (307158270).
  Propanoyl-CoA <=> 2-Methylacetoacetyl-CoA. Propanoyl-CoA + Acetyl-CoA <=> CoA + 2-Methylacetoacetyl-CoA (R00927, EC 2.3.1.16). Catalysed by acetyl-CoA acyltransferase 2: acaa2.
  Propanoyl-CoA <=> Enzyme N6-(S-propyldihydrolipoyl)lysine. Propanoyl-CoA + Enzyme N6-(dihydrolipoyl)lysine <=> CoA + Enzyme N6-(S-propyldihydrolipoyl)lysine (R10998, EC 2.3.1.168). Catalysed by 2-oxoisovalerate dehydrogenase E2 component (dihydrolipoyl transacylase): dbt.
  L-Glutamate <=> L-Glutamine. L-Glutamine + H2O <=> L-Glutamate + Ammonia (R00256, EC 6.3.5.5). Catalysed by carbamoyl-phosphate synthase / aspartate carbamoyltransferase / dihydroorotase: cad.
  2-Oxoglutaramate <=> 2-Oxoglutarate. 2-Oxoglutaramate + H2O <=> 2-Oxoglutarate + Ammonia (R00269, EC 3.5.1.3). Catalysed by omega-amidase: nit2 (307165747).
  2-Oxoglutarate <=> L-Glutamate. L-Glutamate + NAD+ + H2O <=> 2-Oxoglutarate + Ammonia + NADH + H+ (R00243, EC 1.4.1.3). Catalysed by glutamate dehydrogenase (NAD(P)+): glud1b, glud1a.
  Glycine + 2-Oxoglutarate <=> Glyoxylate + L-Glutamate. Glycine + H2O + Oxygen <=> Glyoxylate + Ammonia + Hydrogen peroxide (R00366, EC 1.4.3.3). Catalysed by D-amino-acid oxidase: LOC307159642 (307159642), dao.3 (307159644).
  Glyoxylate <=> Glycolate. Glycolate + NADP+ <=> Glyoxylate + NADPH + H+ (R00465, EC 1.1.1.79). Catalysed by glyoxylate/hydroxypyruvate reductase: grhprb, grhpra.
  (4R)-4-Hydroxy-2-oxoglutarate <=> L-erythro-4-Hydroxyglutamate. L-erythro-4-Hydroxyglutamate + 2-Oxoglutarate <=> (4R)-4-Hydroxy-2-oxoglutarate + L-Glutamate (R05052, EC 2.6.1.1). Catalysed by aspartate aminotransferase, mitochondrial: got2b, got2a.
  L-Serine + Glyoxylate <=> Glycine + Hydroxypyruvate. L-Serine + Pyruvate <=> Hydroxypyruvate + L-Alanine (R00585, EC 2.6.1.51). Catalysed by alanine-glyoxylate transaminase / serine-glyoxylate transaminase / serine-pyruvate transaminase: agxtb, agxta.
  Pyridoxine <=> Pyridoxine phosphate. Pyridoxine + Orthophosphate <=> Pyridoxine phosphate + H2O (R01911, EC 3.1.3.74). Catalysed by pyridoxal phosphate phosphatase PHOSPHO2: phospho2 (307165354).
  Hydroxypyruvate <=> 2-Hydroxy-3-oxopropanoate (R01394, EC 5.3.1.22). Catalysed by hydroxypyruvate isomerase: hyi (307165378).
  Glycine <=> L-Threonine. L-Threonine <=> Glycine + Acetaldehyde (R00751, EC 4.1.2.48). Catalysed by threonine aldolase: LOC307146560 (307146560), tha1 (307147287).
  L-Threonine <=> L-2-Amino-3-oxobutanoic acid. L-Threonine + NAD+ <=> L-2-Amino-3-oxobutanoic acid + NADH + H+ (R01465, EC 1.1.1.103). Catalysed by threonine 3-dehydrogenase: tdh2 (307147808), LOC307148575 (307148575), tdh (307168953).
  Acetate <=> Acetyl-CoA. Acetyl-CoA + H2O <=> CoA + Acetate (R00227, EC 3.1.2.1). Catalysed by acetyl-CoA hydrolase: acot12 (307152695).
  Acetate <=> Acetyl adenylate. ATP + Acetate <=> Diphosphate + Acetyl adenylate (R00316, EC 6.2.1.1). Catalysed by acetyl-CoA synthetase: acss2, acss1, acss2l.
  Acetyl adenylate <=> Acetyl-CoA. Acetyl adenylate + CoA <=> AMP + Acetyl-CoA (R00236, EC 6.2.1.1). Catalysed by acetyl-CoA synthetase: acss2, acss1, acss2l.
  Acetaldehyde <=> Acetate. Acetaldehyde + NAD+ + H2O <=> Acetate + NADH + H+ (R00710, EC 1.2.1.3). Catalysed by aldehyde dehydrogenase family 9 member A1: aldh9a1b, aldh9a1a.1.
  Acetyl phosphate <=> Acetate. Acetyl phosphate + H2O <=> Acetate + Orthophosphate (R00317, EC 3.6.1.7). Catalysed by acylphosphatase: acyp1 (307147566).
  Pyruvate <=> Acetyl-CoA. Pyruvate + CoA + NAD+ <=> Acetyl-CoA + CO2 + NADH + H+ (R00209, EC 1.2.1.104). Catalysed by pyruvate dehydrogenase E1 component subunit beta: pdhb (307170146); dihydrolipoyl dehydrogenase: dld.
  Pyruvate <=> (S)-Lactate. (S)-Lactate + NAD+ <=> Pyruvate + NADH + H+ (R00703, EC 1.1.1.27). Catalysed by L-lactate dehydrogenase: ldhbb (307151084), ldha (307151615), ldhba (307157874).
  Pyruvate <=> L-Cysteine. L-Cysteine + H2O <=> Hydrogen sulfide + Pyruvate + Ammonia (R00782, EC 4.4.1.13). Catalysed by kynurenine---oxoglutarate transaminase / cysteine-S-conjugate beta-lyase / glutamine---phenylpyruvate transaminase: kyat1, LOC307165511.
  L-Cystine <=> Thiocysteine. L-Cystine + H2O <=> Pyruvate + Ammonia + Thiocysteine (R02408, EC 4.4.1.13). Catalysed by kynurenine---oxoglutarate transaminase / cysteine-S-conjugate beta-lyase / glutamine---phenylpyruvate transaminase: kyat1, LOC307165511.
  L-Cysteate <=> 3-Sulfopyruvate. L-Cysteate + 2-Oxoglutarate <=> 3-Sulfopyruvate + L-Glutamate (R02433, EC 2.6.1.1). Catalysed by aspartate aminotransferase, mitochondrial: got2b, got2a.
  Mercaptopyruvate <=> L-Cysteine. L-Cysteine + 2-Oxoglutarate <=> Mercaptopyruvate + L-Glutamate (R00895, EC 2.6.1.3). Catalysed by cysteine transaminase: cisd1 (307148913), LOC307170763 (307170763).
  3-Sulfinylpyruvate <=> 3-Sulfino-L-alanine. 3-Sulfino-L-alanine + 2-Oxoglutarate <=> 3-Sulfinylpyruvate + L-Glutamate (R02619, EC 2.6.1.1). Catalysed by aspartate aminotransferase, mitochondrial: got2b, got2a.
  3-Sulfino-L-alanine <=> Hypotaurine. 3-Sulfino-L-alanine <=> Hypotaurine + CO2 (R02466, EC 4.1.1.15). Catalysed by glutamate decarboxylase: gad2, gad3, gad1a, gad1b.
  Taurine <=> L-Cysteate. L-Cysteate <=> Taurine + CO2 (R01682, EC 4.1.1.15). Catalysed by glutamate decarboxylase: gad2, gad3, gad1a, gad1b.
  Mercaptopyruvate <=> L-Cysteine. L-Cysteine + 2-Oxoglutarate <=> Mercaptopyruvate + Glutamate (R00896, EC 2.6.1.1). Catalysed by aspartate aminotransferase, mitochondrial: got2b, got2a.
  Phosphoenolpyruvate <=> Pyruvate. Nucleoside triphosphate + Pyruvate <=> NDP + Phosphoenolpyruvate (R02320, EC 2.7.1.40). Catalysed by pyruvate kinase: pkmb, pkma, pklr.
  2-Oxoglutarate <=> Succinyl-CoA. 2-Oxoglutarate + CoA + NAD+ <=> Succinyl-CoA + CO2 + NADH + H+ (R08549, EC 1.2.1.105). Catalysed by 2-oxoglutarate dehydrogenase E1 component: ogdhl, ogdhb, ogdha; dihydrolipoyl dehydrogenase: dld; 2-oxoglutarate dehydrogenase E2 component (dihydrolipoamide succinyltransferase): dlst.
  D-Glutamate <=> 5-Oxo-D-proline. D-Glutamate <=> 5-Oxo-D-proline + H2O (R01583, EC 4.2.1.48). Catalysed by D-glutamate cyclase: dglucy (307148122).
  Zymosterol <=> 5alpha-Cholesta-7,24-dien-3beta-ol (R04804, EC 5.3.3.5). Catalysed by cholestenol Delta-isomerase: ebp.
  Desmosterol <=> Cholesterol. Cholesterol + NADP+ <=> Desmosterol + H+ + NADPH (R01457, EC 1.3.1.72). Catalysed by Delta24-sterol reductase: dhcr24.
  7-Dehydrodesmosterol <=> 7-Dehydrocholesterol. 7-Dehydrodesmosterol + NADPH + H+ <=> 7-Dehydrocholesterol + NADP+ (R07507, EC 1.3.1.72). Catalysed by Delta24-sterol reductase: dhcr24.
  Lathosterol <=> 5alpha-Cholesta-7,24-dien-3beta-ol. Lathosterol + NADP+ <=> 5alpha-Cholesta-7,24-dien-3beta-ol + NADPH + H+ (R05703, EC 1.3.1.72). Catalysed by Delta24-sterol reductase: dhcr24.
  2-Methylpropanoyl-CoA <=> 2-Methylprop-2-enoyl-CoA. 2-Methylpropanoyl-CoA + Acceptor <=> 2-Methylprop-2-enoyl-CoA + Reduced acceptor (R02661, EC 1.3.8.7). Catalysed by acyl-CoA dehydrogenase: acadm.
  2-Methylprop-2-enoyl-CoA <=> (S)-3-Hydroxyisobutyryl-CoA. 2-Methylprop-2-enoyl-CoA + H2O <=> (S)-3-Hydroxyisobutyryl-CoA (R04224, EC 4.2.1.17). Catalysed by enoyl-CoA hydratase: echs1; enoyl-CoA hydratase / 3-hydroxyacyl-CoA dehydrogenase / 3,2-trans-enoyl-CoA isomerase: ehhadh; enoyl-CoA hydratase / long-chain 3-hydroxyacyl-CoA dehydrogenase: hadhab, hadhaa.
  (S)-3-Hydroxyisobutyryl-CoA <=> (S)-3-Hydroxyisobutyrate. (S)-3-Hydroxyisobutyryl-CoA + H2O <=> CoA + (S)-3-Hydroxyisobutyrate (R05064, EC 3.1.2.4). Catalysed by 3-hydroxyisobutyryl-CoA hydrolase: hibch.
  (S)-3-Hydroxyisobutyrate <=> (S)-Methylmalonate semialdehyde. (S)-3-Hydroxyisobutyrate + NAD+ <=> (S)-Methylmalonate semialdehyde + NADH + H+ (R05066, EC 1.1.1.31). Catalysed by 3-hydroxyisobutyrate dehydrogenase: hibadha (307162819), hibadhb (307172558).
  (S)-Methylmalonate semialdehyde <=> Methylmalonate. (S)-Methylmalonate semialdehyde + NAD+ + H2O <=> Methylmalonate + NADH + H+ (R03869, EC 1.2.1.3). Catalysed by aldehyde dehydrogenase family 9 member A1: aldh9a1b, aldh9a1a.1.
  (S)-Methylmalonate semialdehyde <=> Methylmalonate. Methylmalonate + Hydrogen peroxide <=> (S)-Methylmalonate semialdehyde + Oxygen + H2O (R03871, EC 1.2.3.1). Catalysed by aldehyde oxidase: aox6, aox5.
  2-Methylpropanoyl-CoA <=> [Dihydrolipoyllysine-residue (2-methylpropanoyl)transferase] S-(2-methylpropanoyl)dihydrolipoyllysine. 2-Methylpropanoyl-CoA + Enzyme N6-(dihydrolipoyl)lysine <=> CoA + [Dihydrolipoyllysine-residue (2-methylpropanoyl)transferase] S-(2-methylpropanoyl)dihydrolipoyllysine (R02662, EC 2.3.1.168). Catalysed by 2-oxoisovalerate dehydrogenase E2 component (dihydrolipoyl transacylase): dbt.
  (9Z,12Z,15Z)-Octadecatrienoic acid <=> Phosphatidylcholine. Phosphatidylcholine + H2O <=> 1-Acyl-sn-glycero-3-phosphocholine + (9Z,12Z,15Z)-Octadecatrienoic acid (R07859, EC 3.1.1.4). Catalysed by secretory phospholipase A2: pla2g12b (307149577), pla2g3 (307152491), pla2g10 (307165319), LOC307173555 (307173555), pla2g12a (307173771); cytosolic phospholipase A2: pla2g4f.1 (307147837), pla2g4f.2 (307148518), pla2g4aa (307161325), pla2g4ab (307168646); calcium-independent phospholipase A2: pla2g6 (307169098).
  Phosphatidylcholine <=> Phosphatidate. Phosphatidylcholine + H2O <=> Phosphatidate + Choline (R01310, EC 3.1.4.4). Catalysed by phospholipase D1/2: pld1b (307153176), pld2 (307159185), pld1a (307161324), LOC307164415 (307164415); phospholipase D3/4: pld3 (307160359).
  Phenylpyruvate <=> 2-Hydroxy-3-phenylpropenoate (R01378, EC 5.3.2.1). Catalysed by phenylpyruvate tautomerase: mif (307171553).
  3-Fumarylpyruvate <=> Fumarate + Pyruvate. 3-Fumarylpyruvate + H2O <=> Fumarate + Pyruvate (R01085, EC 3.7.1.5). Catalysed by acylpyruvate hydrolase: LOC307157009 (307157009), LOC307167287 (307167287), LOC307167414 (307167414), LOC307167595 (307167595).
  Gentisate aldehyde <=> 2,5-Dihydroxybenzoate. 2,5-Dihydroxybenzoate + Hydrogen peroxide <=> Gentisate aldehyde + Oxygen + H2O (R02657, EC 1.2.3.1). Catalysed by aldehyde oxidase: aox6, aox5.
  3-(4-Hydroxyphenyl)pyruvate <=> 2-Hydroxy-3-(4-hydroxyphenyl)propenoate (R03342, EC 5.3.2.1). Catalysed by phenylpyruvate tautomerase: mif.
  4-Coumaryl alcohol <=> p-Hydroxyphenyl lignin (R04007, EC 1.11.1.7). Catalysed by peroxiredoxin 6: LOC307161606 (307161606), LOC307162255 (307162255), prdx6 (307168325).
  Coniferyl alcohol <=> Guaiacyl lignin (R02596, EC 1.11.1.7). Catalysed by peroxiredoxin 6: LOC307161606, LOC307162255, prdx6.
  Sinapyl alcohol <=> Syringyl lignin (R03919, EC 1.11.1.7). Catalysed by peroxiredoxin 6: LOC307161606, LOC307162255, prdx6.
  3-Phospho-D-glyceroyl phosphate <=> 2,3-Bisphospho-D-glycerate (R01662, EC 5.4.2.4). Catalysed by bisphosphoglycerate/phosphoglycerate mutase: bpgm.
  2,3-Bisphospho-D-glycerate <=> 3-Phospho-D-glycerate. 2,3-Bisphospho-D-glycerate + Protein histidine <=> 3-Phospho-D-glycerate + Protein N(tau)-phospho-L-histidine (R01516, EC 5.4.2.11). Catalysed by bisphosphoglycerate/phosphoglycerate mutase: bpgm.
  2,3-Bisphospho-D-glycerate <=> 2-Phospho-D-glycerate. 2,3-Bisphospho-D-glycerate + H2O <=> 2-Phospho-D-glycerate + Orthophosphate (R09532, EC 3.1.3.80). Catalysed by multiple inositol-polyphosphate phosphatase / 2,3-bisphosphoglycerate 3-phosphatase: minpp1b (307147105), minpp1a (307147770).
  GTP <=> GMP. GTP + H2O <=> GMP + Diphosphate (R00426, EC 3.6.1.9). Catalysed by ectonucleotide pyrophosphatase/phosphodiesterase family member 1/3: LOC307163825, enpp1.
  GMP <=> GDP. GDP + H2O <=> GMP + Orthophosphate (R00328, EC 3.6.1.5, 3.6.1.6). Catalysed by apyrase: entpd8, entpd3; ectonucleoside triphosphate diphosphohydrolase 5/6: entpd5a (307147597), entpd6 (307147836).
  GDP <=> GTP. GTP + H2O <=> GDP + Orthophosphate (R00335, EC 3.6.1.5). Catalysed by apyrase: entpd8, entpd3.
  GDP <=> GTP. GTP + Pyruvate <=> GDP + Phosphoenolpyruvate (R00430, EC 2.7.1.40). Catalysed by pyruvate kinase: pkmb, pkma, pklr.
  GTP <=> 3',5'-Cyclic GMP. GTP <=> 3',5'-Cyclic GMP + Diphosphate (R00434, EC 4.6.1.1, 4.6.1.2). Catalysed by guanylate cyclase, other: LOC307170823 (307170823), LOC307172917 (307172917); adenylate cyclase 1: adcy1b (307161567), adcy1a (307168819); adenylate cyclase 2: adcy2b (307163118), adcy2a (307172728); adenylate cyclase 3: adcy3b (307168512), adcy3a (307172140); adenylate cyclase 5: adcy5 (307164108); guanylate cyclase soluble subunit alpha: gucy1a1 (307154569), gucy1a2 (307167476); guanylate cyclase soluble subunit beta: gucy1b2 (307150165), gucy1b1 (307153888); heat-stable enterotoxin receptor: gucy2cb (307146961), gucy2ca (307164228).
  3',5'-Cyclic GMP <=> GMP. 3',5'-Cyclic GMP + H2O <=> GMP (R01234, EC 3.1.4.17, 3.1.4.35). Catalysed by rod cGMP-specific 3',5'-cyclic phosphodiesterase subunit alpha: pde6a (307170582); dual 3',5'-cyclic-AMP and -GMP phosphodiesterase 11: pde11a (307164125), pde11al (307172495); calcium/calmodulin-dependent 3',5'-cyclic nucleotide phosphodiesterase: pde1ca (307153425), pde1cb (307161538), pde1a (307165036); rod cGMP-specific 3',5'-cyclic phosphodiesterase subunit beta: pde6b (307145182); cone cGMP-specific 3',5'-cyclic phosphodiesterase subunit alpha': pde6c (307146511); retinal rod rhodopsin-sensitive cGMP 3',5'-cyclic phosphodiesterase subunit delta: pde6d (307165770); retinal rod rhodopsin-sensitive cGMP 3',5'-cyclic phosphodiesterase subunit gamma: pde6gb (307146973), pde6ga (307158218); retinal cone rhodopsin-sensitive cGMP 3',5'-cyclic phosphodiesterase subunit gamma: pde6hb (307169814); high affinity cGMP-specific 3',5'-cyclic phosphodiesterase 9: pde9ab (307159583), LOC307163980 (307163980), pde9aa (307164268), pde9ac (307166642); cGMP-specific 3',5'-cyclic phosphodiesterase: pde5aa (307150845), pde5ab (307155856); cGMP-dependent 3',5'-cyclic phosphodiesterase: pde2a (307167417); cAMP and cAMP-inhibited cGMP 3',5'-cyclic phosphodiesterase 10: pde10a (307149085).
  Guanine <=> GMP. GMP + Diphosphate <=> Guanine + 5-Phospho-alpha-D-ribose 1-diphosphate (R01229, EC 2.4.2.8). Catalysed by hypoxanthine phosphoribosyltransferase: hprt1l (307151720), hprt1 (307170640).
  Xanthine <=> Xanthosine 5'-phosphate. Xanthosine 5'-phosphate + Diphosphate <=> Xanthine + 5-Phospho-alpha-D-ribose 1-diphosphate (R02142, EC 2.4.2.8). Catalysed by hypoxanthine phosphoribosyltransferase: hprt1l, hprt1.
  Xanthosine 5'-phosphate <=> Xanthosine. Xanthosine 5'-phosphate + H2O <=> Xanthosine + Orthophosphate (R02719, EC 3.1.3.5). Catalysed by 5'-nucleotidase: nt5m, nt5c1ab, nt5c2a, LOC307151810, nt5c2l1, nt5c2b, nt5c1aa, nt5c1bb.
  1,7-Dimethylxanthine <=> 5-Acetylamino-6-formylamino-3-methyluracil (R07940, EC 2.3.1.5). Catalysed by arylamine N-acetyltransferase: LOC307160773 (307160773).
  1,7-Dimethylxanthine <=> 1,7-Dimethyluric acid. 1,7-Dimethylxanthine + Oxygen + H2O <=> 1,7-Dimethyluric acid + Hydrogen peroxide (R07977, EC 1.17.3.2). Catalysed by xanthine dehydrogenase/oxidase: xdh.
  Deoxyguanosine <=> dGMP. ATP + Deoxyguanosine <=> ADP + dGMP (R01967, EC 2.7.1.113). Catalysed by deoxycitidine/deoxyadenosine/deoxyguanosine kinase: LOC307144725 (307144725), dck (307145106).
  Deoxyguanosine <=> dGMP. dGMP + H2O <=> Deoxyguanosine + Orthophosphate (R01968, EC 3.1.3.5, 3.1.3.89). Catalysed by 5'-nucleotidase: nt5m, nt5c1ab, nt5c2a, LOC307151810, nt5c2l1, nt5c2b, nt5c1aa, nt5c1bb; 5'-deoxynucleotidase: hddc2 (307169017).
  Dihydrofolate <=> Folate. Dihydrofolate + NAD+ <=> Folate + NADH + H+ (R02235, EC 1.5.1.3). Catalysed by dihydrofolate reductase: dhfr, LOC307160402.
  Folate <=> Tetrahydrofolate. Tetrahydrofolate + 2 NAD+ <=> Folate + 2 NADH + 2 H+ (R00937, EC 1.5.1.3). Catalysed by dihydrofolate reductase: dhfr, LOC307160402.
  Tetrahydrofolate <=> 10-Formyltetrahydrofolate. 10-Formyltetrahydrofolate + NADP+ + H2O <=> Tetrahydrofolate + CO2 + NADPH + H+ (R00941, EC 1.5.1.6). Catalysed by formyltetrahydrofolate dehydrogenase: aldh1l2 (307156711), aldh1l1 (307165561).
  5,10-Methylenetetrahydrofolate <=> 5-Methyltetrahydrofolate. 5-Methyltetrahydrofolate + NADP+ <=> 5,10-Methylenetetrahydrofolate + NADPH + H+ (R01224, EC 1.5.1.53). Catalysed by methylenetetrahydrofolate reductase (NADPH): mthfr (307174117).
  Folinic acid <=> 5,10-Methenyltetrahydrofolate. ATP + Folinic acid + H+ <=> ADP + Orthophosphate + 5,10-Methenyltetrahydrofolate (R02301, EC 6.3.3.2). Catalysed by 5-formyltetrahydrofolate cyclo-ligase: mthfs (307155691).
  Tetrahydrofolate <=> 5,10-Methenyltetrahydrofolate. 5'-Phosphoribosylglycinamide + 5,10-Methenyltetrahydrofolate + H2O <=> 5'-Phosphoribosyl-N-formylglycinamide + Tetrahydrofolate (R04326, EC 2.1.2.2). Catalysed by phosphoribosylamine--glycine ligase / phosphoribosylglycinamide formyltransferase / phosphoribosylformylglycinamidine cyclo-ligase: gart.
  Folate <=> Tetrahydrofolate. Tetrahydrofolate + 2 NADP+ <=> Folate + 2 NADPH + 2 H+ (R00940, EC 1.5.1.3). Catalysed by dihydrofolate reductase: dhfr, LOC307160402.
  Dihydrofolate <=> Folate. Dihydrofolate + NADP+ <=> Folate + NADPH + H+ (R02236, EC 1.5.1.3). Catalysed by dihydrofolate reductase: dhfr, LOC307160402.
  ADP <=> AMP. ADP + H2O <=> AMP + Orthophosphate (R00122, EC 3.6.1.5). Catalysed by apyrase: entpd8, entpd3.
  AMP <=> Adenosine. ATP + Adenosine <=> ADP + AMP (R00185, EC 2.7.1.20). Catalysed by adenosine kinase: adkb (307146876), adka (307149119).
  AMP <=> Adenine. AMP + Diphosphate <=> Adenine + 5-Phospho-alpha-D-ribose 1-diphosphate (R00190, EC 2.4.2.7). Catalysed by adenine phosphoribosyltransferase: aprt (307154876).
  ATP <=> AMP. ATP + H2O <=> AMP + Diphosphate (R00087, EC 3.6.1.9). Catalysed by ectonucleotide pyrophosphatase/phosphodiesterase family member 1/3: LOC307163825, enpp1.
  ATP <=> 3',5'-Cyclic AMP. ATP <=> 3',5'-Cyclic AMP + Diphosphate (R00089, EC 4.6.1.1). Catalysed by adenylate cyclase 1: adcy1b, adcy1a; adenylate cyclase 2: adcy2b, adcy2a; adenylate cyclase 3: adcy3b, adcy3a; adenylate cyclase 5: adcy5.
  3',5'-Cyclic AMP <=> AMP. 3',5'-Cyclic AMP + H2O <=> AMP (R00191, EC 3.1.4.17, 3.1.4.53). Catalysed by cAMP-specific phosphodiesterase 4: pde4cb (307150030), LOC307152273 (307152273), LOC307160862 (307160862), pde4ca (307162018), pde4ba (307165754), pde4a (307172258), pde4d (307173817); dual 3',5'-cyclic-AMP and -GMP phosphodiesterase 11: pde11a, pde11al; calcium/calmodulin-dependent 3',5'-cyclic nucleotide phosphodiesterase: pde1ca, pde1cb, pde1a; cGMP-dependent 3',5'-cyclic phosphodiesterase: pde2a; high affinity cAMP-specific 3',5'-cyclic phosphodiesterase 7: pde7a (307153239); high affinity cAMP-specific and IBMX-insensitive 3',5'-cyclic phosphodiesterase 8: pde8a (307160024), pde8b (307174624); cAMP and cAMP-inhibited cGMP 3',5'-cyclic phosphodiesterase 10: pde10a.
  dATP <=> dADP. dATP + Pyruvate <=> dADP + Phosphoenolpyruvate (R01138, EC 2.7.1.40). Catalysed by pyruvate kinase: pkmb, pkma, pklr.
  dADP <=> dAMP. ATP + dAMP <=> ADP + dADP (R01547, EC 2.7.4.3). Catalysed by adenylate kinase: ak6.
  dAMP <=> Deoxyadenosine. dAMP + H2O <=> Deoxyadenosine + Orthophosphate (R02088, EC 3.1.3.5, 3.1.3.89). Catalysed by 5'-nucleotidase: nt5m, nt5c1ab, nt5c2a, LOC307151810, nt5c2l1, nt5c2b, nt5c1aa, nt5c1bb; 5'-deoxynucleotidase: hddc2.
  dAMP <=> Deoxyadenosine. ATP + Deoxyadenosine <=> ADP + dAMP (R02089, EC 2.7.1.76). Catalysed by deoxycitidine/deoxyadenosine/deoxyguanosine kinase: LOC307144725, dck.
  Cob(I)yrinate a,c diamide <=> Adenosyl cobyrinate a,c diamide. Cob(I)yrinate a,c diamide + ATP <=> Adenosyl cobyrinate a,c diamide + Triphosphate (R05220, EC 2.5.1.17). Catalysed by cob(I)alamin adenosyltransferase: mmab.
  1-(5'-Phosphoribosyl)-5-amino-4-imidazolecarboxamide <=> 5-Amino-4-imidazolecarboxyamide. 1-(5'-Phosphoribosyl)-5-amino-4-imidazolecarboxamide + Diphosphate <=> 5-Amino-4-imidazolecarboxyamide + 5-Phospho-alpha-D-ribose 1-diphosphate (R04378, EC 2.4.2.7). Catalysed by adenine phosphoribosyltransferase: aprt.
  IMP <=> Hypoxanthine. IMP + Diphosphate <=> Hypoxanthine + 5-Phospho-alpha-D-ribose 1-diphosphate (R01132, EC 2.4.2.8). Catalysed by hypoxanthine phosphoribosyltransferase: hprt1l, hprt1.
